Glycine and Serine Metabolism in Zymomonas mobilis subsp. mobilis ZM4 = ATCC 31821
Subsystem of iZM4_478 (cnapy-org/CNApy-projects), a genome-scale metabolic model of Zymomonas mobilis subsp. mobilis ZM4 = ATCC 31821. It holds 6 reactions and 6 genes.
The model file names no subsystems; reactions are grouped by the subsystem or pathway that their identifiers have in BiGG, VMH, KEGG or MetaCyc, so a group may be only a fragment of its pathway.

reaction | equation | compartment | EC | gene rule | PMID
glycerate kinase | ATP + (R)-Glycerate -> D-Glycerate 2-phosphate + ADP + H+ | cytoplasm | 2.7.1.31 | ZMO0059 | -
phosphoglycerate dehydrogenase | 3-Phospho-D-glycerate + NAD+ -> 3-Phosphohydroxypyruvate + H+ + NADH | cytoplasm | 1.1.1.95 | ZMO1685 | -
phosphoserine transaminase | 3-Phosphohydroxypyruvate + L-Glutamate -> 2-Oxoglutarate + O-Phospho-L-serine | cytoplasm | 2.6.1.52 | ZMO1684 | -
phosphoserine phosphatase (L-serine) | H2O + O-Phospho-L-serine -> Phosphate + L-Serine | cytoplasm | 3.1.3.3 | ZMO1137 | -
glycine hydroxymethyltransferase, reversible | L-Serine + 5,6,7,8-Tetrahydrofolate <-> Glycine + H2O + 5,10-Methylenetetrahydrofolate | cytoplasm | 2.1.2.1 | ZMO1201 | -
L-serine deaminase | L-Serine -> Ammonium + Pyruvate | cytoplasm | 4.3.1.17 | ZMO0189 | -